One subsystem of AGORA2 Salmonella enterica subsp enterica serovar Paratyphi C strain, a genome-scale metabolic model of Salmonella enterica subsp enterica serovar Paratyphi C strain, version 2.01: 38 reactions and 38 genes.

1. R07384
   CMP + 2 H+ + Plasmenylethanolamine <=> 1-Alkenyl-2-acylglycerol + CDP-ethanolamine(1-)  (cytosol)
   Genes: WP_000964140.1 or SPC_RS00630
   MetaNetX MNXR17268

2. Ethanolamine ammonia-lyase, EC 4.3.1.7
   Ethanolamine => Acetaldehyde + Ammonium  (cytosol)
   Genes: (WP_000769990.1 or SPC_RS05935) or (SPC_RS05940 or WP_000372335.1) or (WP_000423763.1 or SPC_RS12520)
   Rhea 15316; KEGG R00749; MetaNetX MNXR97968

3. Ethanolamine phosphorylase, EC 4.99.1.-
   Ethanolamine + phosphate => (2-Aminoethyl)phosphonate + Hydrogen peroxide  (cytosol)
   Genes: SPC_RS17635 or SPC_RS08430
   MetaNetX MNXR15609

4. glucosamine-1-phosphate N-acetyltransferase, EC 2.3.1.157
   Acetyl-CoA + D-Glucosamine 1-phosphate => N-Acetyl-D-glucosamine 1-phosphate + CoA + H+  (cytosol)
   Genes: 476213.4.4010_5_4.peg
   MetaNetX MNXR2417

5. glutamine synthetase (uaaAgld), EC 6.3.1.2
   ATP + Ammonium + Undecaprenyl-diphospho-N-acetylmuramoyl-(N-acetylglucosamine)-L-alanyl-D-glutamyl-L-lysyl-D-alanyl-D-alanine => ADP + H+ + phosphate + Undecaprenyl-diphospho-N-acetylmuramoyl-(N-acetylglucosamine)-L-alanyl-D-glutaminyl-L-lysyl-D-alanyl-D-alanine  (cytosol)
   Genes: SPC_RS20480
   MetaNetX MNXR83019

6. Hexadecanoyl(palmitoyl)-glycerol-3-phosphate O-acyltransferase
   Glycerol 3-phosphate + fa6coa,Iso-C16:0 CoA Isohexadecanoyl-CoA <=> 1-hexadecanoyl-sn-glycerol 3-phosphate + CoA  (cytosol)
   Genes: (SPC_RS21410 or WP_001272784.1) or (SPC_RS16300 and SPC_RS12730)
   MetaNetX MNXR80496

7. phosphoglucosamine mutase, EC 5.4.2.10
   D-Glucosamine 1-phosphate <=> D-Glucosamine 6-phosphate  (cytosol)
   Genes: 476213.4.3422_3.peg
   MetaNetX MNXR4183

8. Stearoyl-glycerol-3-phosphate O-acyltransferase
   Glycerol 3-phosphate + Stearoyl-CoA (n-C18:0CoA) => 1-octadecanoyl-sn-glycerol 3-phosphate + CoA  (cytosol)
   Genes: (WP_001272784.1 or SPC_RS21410) or (SPC_RS16300 and SPC_RS12730)
   MetaNetX MNXR92341

9. Tetradecanoyl-CoA(myristoyl)-glycerol-3-phosphate O-acyltransferase
   Glycerol 3-phosphate + Tetradecanoyl-CoA (n-C14:0CoA) <=> 1-tetradecanoyl-sn-glycerol 3-phosphate + CoA  (cytosol)
   Genes: (WP_001272784.1 or SPC_RS21410) or (SPC_RS16300 and SPC_RS12730)
   MetaNetX MNXR28660

10. dTDP-4-amino-4,6-dideoxy-D-glucose transaminase, EC 2.6.1.59
   dTDP-4-dehydro-6-deoxy-alpha-D-glucose(2-) + L-glutamate => 2-Oxoglutarate + dTDP-4-amino-4,6-dideoxy-D-galactose  (cytosol)
   Genes: SPC_RS20095
   MetaNetX MNXR76035

11. dTDP-4-amino-4,6-dideoxy-D-glucose acetyltransferase, EC 2.3.1.210
   Acetyl-CoA + dTDP-4-amino-4,6-dideoxy-D-galactose => CoA + dTDP-4-acetamido-4,6-dideoxy-D-galactose + H+  (cytosol)
   Genes: SPC_RS20090
   MetaNetX MNXR94268

12. DTDP-4-Dehydrorhamnose 3, 5-Epimerase, EC 5.1.3.13
   dTDP-4-dehydro-6-deoxy-alpha-D-glucose(2-) => dTDP-4-dehydro-6-deoxy-L-mannose(2-)  (cytosol)
   MetaNetX MNXR74752

13. myristoyl-lipoteichoic acid synthesis (n=24), linked, N-acetylglucosamine substituted, EC 2.7.8.-
   Myristoyllipoteichoic acid (n=24), linked, unsubstituted + 24 UDP-N-acetyl-alpha-D-glucosamine(2-) <=> 24 H+ + Myristoyllipoteichoic acid (n=24), linked, N-acetyl-D-glucosamine + 24 UDP  (cytosol)
   Genes: SPC_RS20060
   MetaNetX MNXR67455

14. palmitoyl-lipoteichoic acid synthesis (n=24), linked, N-acetylglucosamine substituted, EC 2.7.8.-
   Palmitoyllipoteichoic acid (n=24), linked, unsubstituted + 24 UDP-N-acetyl-alpha-D-glucosamine(2-) <=> 24 H+ + Palmitoyllipoteichoic acid (n=24), linked, N-acetyl-D-glucosamine + 24 UDP  (cytosol)
   Genes: SPC_RS20060
   MetaNetX MNXR67454

15. stearoyl-lipoteichoic acid synthesis (n=24), linked, N-acetylglucosamine substituted, EC 2.7.8.-
   Stearoyllipoteichoic acid (n=24), linked, unsubstituted + 24 UDP-N-acetyl-alpha-D-glucosamine(2-) <=> 24 H+ + Stearoyllipoteichoic acid (n=24), linked, N-acetyl-D-glucosamine + 24 UDP  (cytosol)
   Genes: SPC_RS20060
   MetaNetX MNXR67456

16. anteisopentadecanoyl-lipoteichoic acid synthesis (n=24), linked, N-acetylglucosamine substituted, EC 2.7.8.-
   Anteisopentadecanoyllipoteichoic acid (n=24), linked, unsubstituted + 24 UDP-N-acetyl-alpha-D-glucosamine(2-) <=> Anteisopentadecanoyllipoteichoic acid (n=24), linked, N-acetyl-D-glucosamine + 24 H+ + 24 UDP  (cytosol)
   Genes: SPC_RS20060
   MetaNetX MNXR67461

17. anteisoheptadecanoyl-lipoteichoic acid synthesis (n=24), linked, N-acetylglucosamine substituted, EC 2.7.8.-
   Anteisoheptadecanoyllipoteichoic acid (n=24), linked, unsubstituted + 24 UDP-N-acetyl-alpha-D-glucosamine(2-) <=> Anteisoheptadecanoyllipoteichoic acid (n=24), linked, N-acetyl-D-glucosamine + 24 H+ + 24 UDP  (cytosol)
   Genes: SPC_RS20060
   MetaNetX MNXR67458

18. isotetradecanoyl-lipoteichoic acid synthesis (n=24), linked, N-acetylglucosamine substituted, EC 2.7.8.-
   Isotetradecanoyllipoteichoic acid (n=24), linked, unsubstituted + 24 UDP-N-acetyl-alpha-D-glucosamine(2-) <=> 24 H+ + Isotetradecanoyllipoteichoic acid (n=24), linked, N-acetyl-D-glucosamine + 24 UDP  (cytosol)
   Genes: SPC_RS20060
   MetaNetX MNXR67459

19. isopentadecanoyl-lipoteichoic acid synthesis (n=24), linked, N-acetylglucosamine substituted, EC 2.7.8.-
   Isopentadecanoyllipoteichoic acid (n=24), linked, unsubstituted + 24 UDP-N-acetyl-alpha-D-glucosamine(2-) <=> 24 H+ + Isopentadecanoyllipoteichoic acid (n=24), linked, N-acetyl-D-glucosamine + 24 UDP  (cytosol)
   Genes: SPC_RS20060
   MetaNetX MNXR67460

20. isohexadecanoyl-lipoteichoic acid synthesis (n=24), linked, N-acetylglucosamine substituted, EC 2.7.8.-
   Isohexadecanoyllipoteichoic acid (n=24), linked, unsubstituted + 24 UDP-N-acetyl-alpha-D-glucosamine(2-) <=> 24 H+ + Isohexadecanoyllipoteichoic acid (n=24), linked, N-acetyl-D-glucosamine + 24 UDP  (cytosol)
   Genes: SPC_RS20060
   MetaNetX MNXR67462

21. isoheptadecanoyl-lipoteichoic acid synthesis (n=24), linked, N-acetylglucosamine substituted, EC 2.7.8.-
   Isoheptadecanoyllipoteichoic acid (n=24), linked, unsubstituted + 24 UDP-N-acetyl-alpha-D-glucosamine(2-) <=> 24 H+ + Isoheptadecanoyllipoteichoic acid (n=24), linked, N-acetyl-D-glucosamine + 24 UDP  (cytosol)
   Genes: SPC_RS20060
   MetaNetX MNXR67457

22. UDP-N-acetylenolpyruvoylglucosamine reductase, EC 1.1.1.158
   H+ + NADPH + UDP-N-acetyl-3-O-(1-carboxyvinyl)-D-glucosamine => NADP+ + UDP-N-acetylmuramate  (cytosol)
   Genes: SPC_RS19740 or WP_000149783.1
   MetaNetX MNXR55988

23. UDP-N-acetylmuramoyl-L-alanine synthetase, EC 6.3.2.8
   L-alanine + ATP + UDP-N-acetylmuramate => ADP + H+ + phosphate + UDP-N-acetylmuramoyl-L-alanine  (cytosol)
   Genes: SPC_RS00650 or (WP_000919210.1 or WP_000167225.1)
   MetaNetX MNXR55986

24. UDP-N-acetylmuramoyl-L-alanyl-D-glutamate synthetase, EC 6.3.2.9
   ATP + D-Glutamate + UDP-N-acetylmuramoyl-L-alanine => ADP + H+ + phosphate + UDP-N-acetylmuramoyl-L-alanyl-D-glutamate  (cytosol)
   Genes: SPC_RS00635
   MetaNetX MNXR5205

25. UDP-N-acetylmuramoyl-L-alanyl-D-glutamate:L-lysine ligase
   ATP + L-lysine + UDP-N-acetylmuramoyl-L-alanyl-D-glutamate <=> ADP + H+ + phosphate + UDP-N-acetylmuramoyl-L-alanyl-alpha-D-glutamyl-L-lysine  (cytosol)
   Genes: SPC_RS15540 or WP_021000762.1

26. UDP-N-acetylmuramoyl-L-alanyl-D-glutamyl-meso-2,6-diaminopimelate synthetase, EC 6.3.2.13
   meso-2,6-Diaminoheptanedioate + ATP + UDP-N-acetylmuramoyl-L-alanyl-D-glutamate => ADP + H+ + phosphate + UDP-N-acetylmuramoyl-L-alanyl-D-gamma-glutamyl-meso-2,6-diaminopimelate  (cytosol)
   Genes: SPC_RS00620
   MetaNetX MNXR5186

27. UDP-N-acetylmuramoyl-L-alanyl-D-glutamyl-meso-2,6-diaminopimeloyl-D-alanyl-D-alanine synthetase, EC 6.3.2.15
   D-Alanyl-D-alanine + ATP + UDP-N-acetylmuramoyl-L-alanyl-D-gamma-glutamyl-meso-2,6-diaminopimelate => ADP + H+ + phosphate + UDP-N-acetylmuramoyl-L-alanyl-D-glutamyl-meso-2,6-diaminopimeloyl-D-alanyl-D-alanine  (cytosol)
   MetaNetX MNXR5251

28. phospho-N-acetylmuramoyl-pentapeptide-transferase (meso-2,6-diaminopimelate), EC 2.7.8.13
   Undecaprenyl phosphate + UDP-N-acetylmuramoyl-L-alanyl-D-glutamyl-meso-2,6-diaminopimeloyl-D-alanyl-D-alanine => Undecaprenyl-diphospho-N-acetylmuramoyl-L-alanyl-D-glutamyl-meso-2,6-diaminopimeloyl-D-alanyl-D-alanine + UMP  (cytosol)
   Genes: SPC_RS00630 or WP_000964140.1
   MetaNetX MNXR4101

29. UDP-N-acetylglucosamine-N-acetylmuramyl-(pentapeptide)pyrophosphoryl-undecaprenol N-acetylglucosamine transferase, EC 2.4.1.227
   UDP-N-acetyl-alpha-D-glucosamine(2-) + Undecaprenyl-diphospho-N-acetylmuramoyl-L-alanyl-D-glutamyl-meso-2,6-diaminopimeloyl-D-alanyl-D-alanine => H+ + Undecaprenyl-diphospho-N-acetylmuramoyl-(N-acetylglucosamine)-L-ala-D-glu-meso-2,6-diaminopimeloyl-D-ala-D-ala + UDP  (cytosol)
   Genes: SPC_RS00645 or WP_000016611.1
   MetaNetX MNXR55985

30. glutamine synthetase (uaagmda), EC 6.3.1.2
   ATP + Ammonium + Undecaprenyl-diphospho-N-acetylmuramoyl-(N-acetylglucosamine)-L-ala-D-glu-meso-2,6-diaminopimeloyl-D-ala-D-ala => ADP + H+ + phosphate + Undecaprenyl-diphospho-N-acetylmuramoyl-(N-acetylglucosamine)-L-alanyl-D-glutaminyl-meso-2,6-diaminopimeloyl-D-alanyl-D-alanine  (cytosol)
   Genes: SPC_RS20480
   MetaNetX MNXR83021

31. Peptidoglycan subunit synthesis
   Peptidoglycan polymer (n-1 subunits) + H+ + Undecaprenyl-diphospho-N-acetylmuramoyl-(N-acetylglucosamine)-L-ala-D-glu-meso-2,6-diaminopimeloyl-D-ala-D-ala => Peptidoglycan polymer (n subunits) + CO2 + Undecaprenyl diphosphate  (cytosol)
   Genes: SPC_RS00970 or SPC_RS17710
   MetaNetX MNXR67415

32. undecaprenyl-diphosphatase, EC 3.6.1.27
   H2O + Undecaprenyl diphosphate => H+ + phosphate + Undecaprenyl phosphate  (cytosol)
   Genes: WP_001531378.1 or WP_001281935.1 or SPC_RS16290
   MetaNetX MNXR55989

33. UDP-N-acetylglucosamine:undecaprenylphosphate N-acetylglucosamine -1-phosphate transferase, EC 2.7.8.33
   UDP-N-acetyl-alpha-D-glucosamine(2-) + Undecaprenyl phosphate => UMP + Undecaprenyl diphospho N-acetyl-glucosamine  (cytosol)
   Genes: SPC_RS20060
   MetaNetX MNXR81467

34. phospho-N-acetylmuramoyl-pentapeptide-transferase (gamma-glutamate), EC 2.7.8.13
   UDP-N-acetylmuramoyl-L-alanyl-gamma-D-glutamyl-L-lysyl-D-alanyl-D-alanine + Undecaprenyl phosphate => Undecaprenyl-diphospho-N-acetylmuramoyl-L-alanyl-gamma-D-glutamyl-L-lysyl-D-alanyl-D-alanine + UMP  (cytosol)
   Genes: SPC_RS00630 or WP_000964140.1
   MetaNetX MNXR55822

35. UDP-N-acetylglucosamine-N-acetylmuramyl-(pentapeptide)pyrophosphoryl-undecaprenol N-acetylglucosamine transferase, EC 2.4.1.227
   Undecaprenyl-diphospho-N-acetylmuramoyl-L-alanyl-gamma-D-glutamyl-L-lysyl-D-alanyl-D-alanine + UDP-N-acetyl-alpha-D-glucosamine(2-) => H+ + Undecaprenyl-diphospho-N-acetylmuramoyl-(N-acetylglucosamine)-L-alanyl-gamma-D-glutamyl-L-lysyl-D-alanyl-D-alanine + UDP  (cytosol)
   Genes: SPC_RS00645 or WP_000016611.1
   MetaNetX MNXR55984

36. glutamine synthetase (uaaGgla), EC 6.3.1.2
   ATP + Ammonium + Undecaprenyl-diphospho-N-acetylmuramoyl-(N-acetylglucosamine)-L-alanyl-gamma-D-glutamyl-L-lysyl-D-alanyl-D-alanine => ADP + H+ + phosphate + Undecaprenyl-diphospho-N-acetylmuramoyl-(N-acetylglucosamine)-L-alanyl-D-isoglutaminyl-L-lysyl-D-alanyl-D-alanine  (cytosol)
   Genes: SPC_RS20480
   MetaNetX MNXR83020

37. Undecaprenyl diphosphate synthase, EC 2.5.1.31
   Farnesyl diphosphate + 8 Isopentenyl diphosphate => 8 Diphosphate + Undecaprenyl diphosphate  (cytosol)
   Genes: SPC_RS01125
   MetaNetX MNXR55990

38. URFGTT, EC 2.1.1.-
   2-Octaprenyl-6-methoxy-1,4-benzoquinone + S-Adenosyl-L-methionine => 2-Octaprenyl-3-methyl-6-methoxy-1,4-benzoquinone + S-Adenosyl-L-homocysteine + H+  (cytosol)
   Genes: 476213.4.4140_13.peg
   MetaNetX MNXR56039

Subsystem: Cell wall biosynthesis